Phenylalanine metabolism in Lactiplantibacillus plantarum
Subsystem of Lactobacillus plantarum strain PC520 (Tjmoutinho/Lactobacillus), a genome-scale metabolic model of Lactiplantibacillus plantarum. It holds 3 reactions and 4 genes.
The model file names no subsystems; reactions are grouped by the subsystem or pathway that their identifiers have in BiGG, VMH, KEGG or MetaCyc, so a group may be only a fragment of its pathway.

reaction | equation | compartment | EC | gene rule | PMID
rxn01843_c: 2-phenylacetamide amidohydrolase | H2O + H+ + 2-Phenylacetamide <-> NH3 + PACT | cytosol | 3.5.1.4 | 1590_._601_._peg_._730 | -
rxn00171_c: acetaldehyde:NAD+ oxidoreductase (CoA-acetylating) | NAD + CoA + Acetaldehyde <-> NADH + Acetyl-CoA + H+ | cytosol | 1.2.1.10 | 1590_._601_._peg_._324 or 1590_._601_._peg_._640 | -
rxn00493_c: L-Phenylalanine:2-oxoglutarate aminotransferase | 2-Oxoglutarate + L-Phenylalanine <-> L-Glutamate + Phenylpyruvate | cytosol | 2.6.1.1, 2.6.1.5, 2.6.1.57 | 1590_._601_._peg_._2720 | -